Glycine, serine and threonine metabolism in Lactobacillus taiwanensis
Subsystem of Lactobacillus taiwanensis strain 103a (Tjmoutinho/Lactobacillus), a genome-scale metabolic model of Lactobacillus taiwanensis. It holds 7 reactions and 9 genes.
The model file names no subsystems; reactions are grouped by the subsystem or pathway that their identifiers have in BiGG, VMH, KEGG or MetaCyc, so a group may be only a fragment of its pathway.

1. ATP:L-aspartate 4-phosphotransferase (rxn00337_c), EC 2.7.2.4
   ATP + L-Aspartate <=> ADP + 4-Phospho-L-aspartate  (cytosol)
   Genes: 508451_._26_._peg_._731 or 508451_._26_._peg_._902

2. L-Aspartate-4-semialdehyde:NADP+ oxidoreductase (phosphorylating) (rxn01643_c), EC 1.2.1.11
   NADPH + H+ + 4-Phospho-L-aspartate => NADP + Phosphate + L-Aspartate4-semialdehyde  (cytosol)
   Genes: 508451_._26_._peg_._724 or 508451_._26_._peg_._724

3. ATP:(R)-glycerate 3-phosphotransferase (rxn01102_c), EC 2.7.1.31
   ATP + Glycerate <=> ADP + H+ + 3-Phosphoglycerate  (cytosol)
   Genes: 508451_._26_._peg_._899 or 508451_._26_._peg_._550

4. rxn12191 (rxn12191_c), EC 1.1.1.-, 1.1.1.1
   NADP + Choline <=> NADPH + H+ + Betaine aldehyde  (cytosol)
   Genes: 508451_._26_._peg_._1613 or 508451_._26_._peg_._466 or 508451_._26_._peg_._874

5. choline dehydrogenase (rxn10770_c), EC 1.1.1.1
   NAD + Choline <=> NADH + H+ + Betaine aldehyde  (cytosol)
   Genes: 508451_._26_._peg_._1613 or 508451_._26_._peg_._466 or 508451_._26_._peg_._874

6. S-Adenosyl-L-methionine:glycine N-methyltransferase (rxn00270_c), EC 2.1.1.156, 2.1.1.162, 2.1.1.20
   S-Adenosyl-homocysteine + H+ + Sarcosine => S-Adenosyl-L-methionine + Glycine  (cytosol)

7. 5,10-Methylenetetrahydrofolate:glycine hydroxymethyltransferase (rxn00692_c), EC 2.1.2.1
   H2O + Glycine + 5-10-Methylenetetrahydrofolate <=> L-Serine + Tetrahydrofolate  (cytosol)
   Genes: 508451_._26_._peg_._694

Genes: 508451_._26_._peg_._731, 508451_._26_._peg_._902, 508451_._26_._peg_._899, 508451_._26_._peg_._550, 508451_._26_._peg_._694, 508451_._26_._peg_._724, 508451_._26_._peg_._1613, 508451_._26_._peg_._466, 508451_._26_._peg_._874